Pathway: Biosynthesis of amino acids - Thermotoga sp. RQ7
KEGG pathway thr01230
Organism: Thermotoga sp. RQ7 (Prokaryotes > Bacteria > Thermotogota > Thermotoga)
Projected from a reference pathway through KEGG orthologs, so not all of it need apply to this organism.
Class: Pathway map

Valine/isoleucine biosynthesis, pyruvate => valine / 2-oxobutanoate => isoleucine (module M00019, complete in this genome):
(1) Pyruvate => (S)-2-Acetolactate. (S)-2-Acetolactate + CO2 <=> 2 Pyruvate (R00226, EC 2.2.1.6). Catalysed by acetolactate synthase I/II/III large subunit: TRQ7_02070; acetolactate synthase I/III small subunit: TRQ7_02065.
(2) (S)-2-Acetolactate <=> 3-Hydroxy-3-methyl-2-oxobutanoic acid (R05071, EC 1.1.1.86). Catalysed by ketol-acid reductoisomerase: TRQ7_02060.
(3) 3-Hydroxy-3-methyl-2-oxobutanoic acid => (R)-2,3-Dihydroxy-3-methylbutanoate. (R)-2,3-Dihydroxy-3-methylbutanoate + NADP+ <=> 3-Hydroxy-3-methyl-2-oxobutanoic acid + NADPH + H+ (R04440, EC 1.1.1.86). Catalysed by ketol-acid reductoisomerase: TRQ7_02060.
- Alternative to steps 2-3: (S)-2-Acetolactate => (R)-2,3-Dihydroxy-3-methylbutanoate. (R)-2,3-Dihydroxy-3-methylbutanoate + NADP+ <=> (S)-2-Acetolactate + NADPH + H+ (R04439, EC 1.1.1.86). Catalysed by ketol-acid reductoisomerase: TRQ7_02060.
(4) (R)-2,3-Dihydroxy-3-methylbutanoate => 3-Methyl-2-oxobutanoic acid. (R)-2,3-Dihydroxy-3-methylbutanoate <=> 3-Methyl-2-oxobutanoic acid + H2O (R04441, EC 4.2.1.9). Catalysed by dihydroxy-acid dehydratase: TRQ7_02055.
(5) 3-Methyl-2-oxobutanoic acid <=> L-Valine. L-Valine + 2-Oxoglutarate <=> 3-Methyl-2-oxobutanoic acid + L-Glutamate (R01214, EC 2.6.1.42). Catalysed by branched-chain amino acid aminotransferase: TRQ7_00485.
(6) New starting compound: 2-Oxobutanoate => (S)-2-Aceto-2-hydroxybutanoate. Pyruvate + 2-Oxobutanoate <=> (S)-2-Aceto-2-hydroxybutanoate + CO2 (R08648, EC 2.2.1.6). Catalysed by acetolactate synthase I/II/III large subunit: TRQ7_02070; acetolactate synthase I/III small subunit: TRQ7_02065.
(7) (S)-2-Aceto-2-hydroxybutanoate <=> (R)-3-Hydroxy-3-methyl-2-oxopentanoate (R05069, EC 1.1.1.86). Catalysed by ketol-acid reductoisomerase: TRQ7_02060.
(8) (R)-3-Hydroxy-3-methyl-2-oxopentanoate => (R)-2,3-Dihydroxy-3-methylpentanoate. (R)-2,3-Dihydroxy-3-methylpentanoate + NADP+ <=> (R)-3-Hydroxy-3-methyl-2-oxopentanoate + NADPH + H+ (R05068, EC 1.1.1.86). Catalysed by ketol-acid reductoisomerase: TRQ7_02060.
(9) (R)-2,3-Dihydroxy-3-methylpentanoate => (S)-3-Methyl-2-oxopentanoic acid. (R)-2,3-Dihydroxy-3-methylpentanoate <=> (S)-3-Methyl-2-oxopentanoic acid + H2O (R05070, EC 4.2.1.9). Catalysed by dihydroxy-acid dehydratase: TRQ7_02055.
(10) (S)-3-Methyl-2-oxopentanoic acid <=> L-Isoleucine. L-Isoleucine + 2-Oxoglutarate <=> (S)-3-Methyl-2-oxopentanoic acid + L-Glutamate (R02199, EC 2.6.1.42). Catalysed by branched-chain amino acid aminotransferase: TRQ7_00485.

Histidine biosynthesis, PRPP => histidine (module M00026, complete in this genome):
(1) 5-Phospho-alpha-D-ribose 1-diphosphate => 1-(5-Phospho-D-ribosyl)-ATP. 1-(5-Phospho-D-ribosyl)-ATP + Diphosphate <=> ATP + 5-Phospho-alpha-D-ribose 1-diphosphate (R01071, EC 2.4.2.17). Catalysed by ATP phosphoribosyltransferase: TRQ7_09110.
(2) 1-(5-Phospho-D-ribosyl)-ATP => Phosphoribosyl-AMP. 1-(5-Phospho-D-ribosyl)-ATP + H2O <=> Phosphoribosyl-AMP + Diphosphate (R04035, EC 3.6.1.31). Catalysed by phosphoribosyl-AMP cyclohydrolase / phosphoribosyl-ATP pyrophosphohydrolase: TRQ7_09145.
(3) Phosphoribosyl-AMP => 5-(5-Phospho-D-ribosylaminoformimino)-1-(5-phosphoribosyl)-imidazole-4-carboxamide. Phosphoribosyl-AMP + H2O <=> 5-(5-Phospho-D-ribosylaminoformimino)-1-(5-phosphoribosyl)-imidazole-4-carboxamide (R04037, EC 3.5.4.19). Catalysed by phosphoribosyl-AMP cyclohydrolase / phosphoribosyl-ATP pyrophosphohydrolase: TRQ7_09145.
(4) 5-(5-Phospho-D-ribosylaminoformimino)-1-(5-phosphoribosyl)-imidazole-4-carboxamide <=> N-(5'-Phospho-D-1'-ribulosylformimino)-5-amino-1-(5''-phospho-D-ribosyl)-4-imidazolecarboxamide (R04640, EC 5.3.1.16). Catalysed by phosphoribosylformimino-5-aminoimidazole carboxamide ribotide isomerase: TRQ7_09135.
(5) N-(5'-Phospho-D-1'-ribulosylformimino)-5-amino-1-(5''-phospho-D-ribosyl)-4-imidazolecarboxamide => D-erythro-1-(Imidazol-4-yl)glycerol 3-phosphate. N-(5'-Phospho-D-1'-ribulosylformimino)-5-amino-1-(5''-phospho-D-ribosyl)-4-imidazolecarboxamide + L-Glutamine <=> D-erythro-1-(Imidazol-4-yl)glycerol 3-phosphate + 1-(5'-Phosphoribosyl)-5-amino-4-imidazolecarboxamide + L-Glutamate (R04558, EC 4.3.2.10). Catalysed by imidazole glycerol-phosphate synthase subunit HisF: TRQ7_09140; imidazole glycerol-phosphate synthase subunit HisH: TRQ7_09130.
(6) D-erythro-1-(Imidazol-4-yl)glycerol 3-phosphate => 3-(Imidazol-4-yl)-2-oxopropyl phosphate. D-erythro-1-(Imidazol-4-yl)glycerol 3-phosphate <=> 3-(Imidazol-4-yl)-2-oxopropyl phosphate + H2O (R03457, EC 4.2.1.19). Catalysed by imidazoleglycerol-phosphate dehydratase: hisB (TRQ7_09125).
(7) 3-(Imidazol-4-yl)-2-oxopropyl phosphate => L-Histidinol phosphate. L-Histidinol phosphate + 2-Oxoglutarate <=> 3-(Imidazol-4-yl)-2-oxopropyl phosphate + L-Glutamate (R03243, EC 2.6.1.9). Catalysed by histidinol-phosphate aminotransferase: TRQ7_09120.
(8) L-Histidinol phosphate => L-Histidinol. L-Histidinol phosphate + H2O <=> L-Histidinol + Orthophosphate (R03013, EC 3.1.3.15). Catalysed by histidinol-phosphatase (PHP family): TRQ7_00630.
(9) L-Histidinol => L-Histidinal. L-Histidinol + NAD+ <=> L-Histidinal + NADH + H+ (R03012, EC 1.1.1.23). Catalysed by histidinol dehydrogenase: TRQ7_09115.
(10) L-Histidinal => L-Histidine. L-Histidinal + H2O + NAD+ <=> L-Histidine + NADH + H+ (R01163, EC 1.1.1.23). Catalysed by histidinol dehydrogenase: TRQ7_09115.

Tryptophan biosynthesis, chorismate => tryptophan (module M00023, complete in this genome):
(1) Chorismate => Anthranilate. Chorismate + Ammonia <=> Anthranilate + Pyruvate + H2O (R00985, EC 4.1.3.27). Catalysed by anthranilate synthase component I: TRQ7_04265; anthranilate synthase/phosphoribosyltransferase: TRQ7_04270. Alternatively: Chorismate + L-Glutamine <=> Anthranilate + Pyruvate + L-Glutamate (R00986, EC 4.1.3.27). Catalysed by anthranilate synthase component I: TRQ7_04265; anthranilate synthase/phosphoribosyltransferase: TRQ7_04270.
(2) Anthranilate => N-(5-Phospho-D-ribosyl)anthranilate. N-(5-Phospho-D-ribosyl)anthranilate + Diphosphate <=> Anthranilate + 5-Phospho-alpha-D-ribose 1-diphosphate (R01073, EC 2.4.2.18). Catalysed by anthranilate synthase/phosphoribosyltransferase: TRQ7_04270.
(3) N-(5-Phospho-D-ribosyl)anthranilate <=> 1-(2-Carboxyphenylamino)-1-deoxy-D-ribulose 5-phosphate (R03509, EC 5.3.1.24). Catalysed by phosphoribosylanthranilate isomerase: TRQ7_04280.
(4) 1-(2-Carboxyphenylamino)-1-deoxy-D-ribulose 5-phosphate => Indoleglycerol phosphate. 1-(2-Carboxyphenylamino)-1-deoxy-D-ribulose 5-phosphate <=> Indoleglycerol phosphate + CO2 + H2O (R03508, EC 4.1.1.48). Catalysed by indole-3-glycerol phosphate synthase: TRQ7_04275.
(5) Indoleglycerol phosphate => L-Tryptophan. L-Serine + Indoleglycerol phosphate <=> L-Tryptophan + D-Glyceraldehyde 3-phosphate + H2O (R02722, EC 4.2.1.20). Catalysed by tryptophan synthase alpha chain: TRQ7_04290; tryptophan synthase beta chain: TRQ7_04285; tryptophan synthase beta chain: TRQ7_02125.

Glycolysis, core module involving three-carbon compounds (module M00002, complete in this genome):
(1) Glycerone phosphate <=> D-Glyceraldehyde 3-phosphate. D-Glyceraldehyde 3-phosphate <=> Glycerone phosphate (R01015, EC 5.3.1.1). Catalysed by triosephosphate isomerase (TIM): tpiA (TRQ7_01225).
(2) D-Glyceraldehyde 3-phosphate <=> 3-Phospho-D-glyceroyl phosphate. D-Glyceraldehyde 3-phosphate + Orthophosphate + NAD+ <=> 3-Phospho-D-glyceroyl phosphate + NADH + H+ (R01061, EC 1.2.1.12). Catalysed by glyceraldehyde 3-phosphate dehydrogenase (phosphorylating): TRQ7_01235.
(3) 3-Phospho-D-glyceroyl phosphate <=> 3-Phospho-D-glycerate. ATP + 3-Phospho-D-glycerate <=> ADP + 3-Phospho-D-glyceroyl phosphate (R01512, EC 2.7.2.3). Catalysed by phosphoglycerate kinase: pgk (TRQ7_01230).
(4) 3-Phospho-D-glycerate <=> 2-Phospho-D-glycerate. 2-Phospho-D-glycerate <=> 3-Phospho-D-glycerate (R01518, EC 5.4.2.12). Catalysed by 2,3-bisphosphoglycerate-independent phosphoglycerate mutase: TRQ7_06255.
(5) 2-Phospho-D-glycerate <=> Phosphoenolpyruvate. 2-Phospho-D-glycerate <=> Phosphoenolpyruvate + H2O (R00658, EC 4.2.1.11). Catalysed by enolase 1/2/3: eno (TRQ7_00250).
(6) Phosphoenolpyruvate => Pyruvate. ATP + Pyruvate <=> ADP + Phosphoenolpyruvate (R00200, EC 2.7.1.40). Catalysed by pyruvate kinase: TRQ7_03855.

Threonine biosynthesis, aspartate => homoserine => threonine (module M00018, complete in this genome):
(1) L-Aspartate => 4-Phospho-L-aspartate. ATP + L-Aspartate <=> ADP + 4-Phospho-L-aspartate (R00480, EC 2.7.2.4). Catalysed by aspartate kinase: TRQ7_06315; bifunctional aspartokinase / homoserine dehydrogenase 1: TRQ7_02075.
(2) 4-Phospho-L-aspartate => L-Aspartate 4-semialdehyde. L-Aspartate 4-semialdehyde + Orthophosphate + NADP+ <=> 4-Phospho-L-aspartate + NADPH + H+ (R02291, EC 1.2.1.11). Catalysed by aspartate-semialdehyde dehydrogenase: TRQ7_06290.
(3) L-Aspartate 4-semialdehyde => L-Homoserine. L-Homoserine + NAD+ <=> L-Aspartate 4-semialdehyde + NADH + H+ (R01773, EC 1.1.1.3). Catalysed by bifunctional aspartokinase / homoserine dehydrogenase 1: TRQ7_02075. Alternatively: L-Homoserine + NADP+ <=> L-Aspartate 4-semialdehyde + NADPH + H+ (R01775, EC 1.1.1.3). Catalysed by bifunctional aspartokinase / homoserine dehydrogenase 1: TRQ7_02075.
(4) L-Homoserine => O-Phospho-L-homoserine. ATP + L-Homoserine <=> ADP + O-Phospho-L-homoserine (R01771, EC 2.7.1.39). Catalysed by homoserine kinase: TRQ7_02085.
(5) O-Phospho-L-homoserine => L-Threonine. O-Phospho-L-homoserine + H2O <=> L-Threonine + Orthophosphate (R01466, EC 4.2.3.1). Catalysed by threonine synthase: TRQ7_02080.

Ornithine biosynthesis, glutamate => ornithine (module M00028, complete in this genome):
(1) L-Glutamate => N-Acetyl-L-glutamate. Acetyl-CoA + L-Glutamate <=> CoA + N-Acetyl-L-glutamate (R00259, EC 2.3.1.1). Catalysed by glutamate N-acetyltransferase / amino-acid N-acetyltransferase: TRQ7_07395.
(2) N-Acetyl-L-glutamate => N-Acetyl-L-glutamate 5-phosphate. ATP + N-Acetyl-L-glutamate <=> ADP + N-Acetyl-L-glutamate 5-phosphate (R02649, EC 2.7.2.8). Catalysed by acetylglutamate kinase: TRQ7_07390.
(3) N-Acetyl-L-glutamate 5-phosphate => N-Acetyl-L-glutamate 5-semialdehyde. N-Acetyl-L-glutamate 5-semialdehyde + Orthophosphate + NADP+ <=> N-Acetyl-L-glutamate 5-phosphate + NADPH + H+ (R03443, EC 1.2.1.38). Catalysed by N-acetyl-gamma-glutamyl-phosphate reductase: argC (TRQ7_07400).
(4) N-Acetyl-L-glutamate 5-semialdehyde => N-Acetylornithine. N-Acetylornithine + 2-Oxoglutarate <=> N-Acetyl-L-glutamate 5-semialdehyde + L-Glutamate (R02283, EC 2.6.1.11). Catalysed by acetylornithine/N-succinyldiaminopimelate aminotransferase: TRQ7_07385.
(5) N-Acetylornithine => L-Ornithine. N-Acetylornithine + L-Glutamate <=> L-Ornithine + N-Acetyl-L-glutamate (R02282, EC 2.3.1.35). Catalysed by glutamate N-acetyltransferase / amino-acid N-acetyltransferase: TRQ7_07395.

Pentose phosphate pathway, non-oxidative phase, fructose-6P => ribose-5P (module M00007, complete in this genome):
(1) D-Fructose 6-phosphate + D-Glyceraldehyde 3-phosphate <=> D-Erythrose 4-phosphate + D-Xylulose 5-phosphate (R01067, EC 2.2.1.1). Catalysed by transketolase: TRQ7_06195.
(2) D-Erythrose 4-phosphate + D-Fructose 6-phosphate <=> Sedoheptulose 7-phosphate + D-Glyceraldehyde 3-phosphate. Sedoheptulose 7-phosphate + D-Glyceraldehyde 3-phosphate <=> D-Erythrose 4-phosphate + D-Fructose 6-phosphate (R08575, EC 2.2.1.2). Catalysed by transaldolase: TRQ7_03350.
(3) Sedoheptulose 7-phosphate + D-Glyceraldehyde 3-phosphate <=> D-Ribose 5-phosphate + D-Xylulose 5-phosphate (R01641, EC 2.2.1.1). Catalysed by transketolase: TRQ7_06195.
(4) D-Xylulose 5-phosphate <=> D-Ribulose 5-phosphate. D-Ribulose 5-phosphate <=> D-Xylulose 5-phosphate (R01529, EC 5.1.3.1). Catalysed by ribulose-phosphate 3-epimerase: TRQ7_05965.
(5) D-Ribulose 5-phosphate <=> D-Ribose 5-phosphate. D-Ribose 5-phosphate <=> D-Ribulose 5-phosphate (R01056, EC 5.3.1.6). Catalysed by ribose 5-phosphate isomerase B: TRQ7_08905.

Proline biosynthesis, glutamate => proline (module M00015, complete in this genome):
(1) L-Glutamate => L-Glutamyl 5-phosphate. ATP + L-Glutamate <=> ADP + L-Glutamyl 5-phosphate (R00239, EC 2.7.2.11). Catalysed by glutamate 5-kinase: TRQ7_03355.
(2) L-Glutamyl 5-phosphate => L-Glutamate 5-semialdehyde. L-Glutamate 5-semialdehyde + Orthophosphate + NADP+ <=> L-Glutamyl 5-phosphate + NADPH + H+ (R03313, EC 1.2.1.41). Catalysed by glutamate-5-semialdehyde dehydrogenase: proA (TRQ7_03360).
(3) L-Glutamate 5-semialdehyde => (S)-1-Pyrroline-5-carboxylate. L-Glutamate 5-semialdehyde <=> (S)-1-Pyrroline-5-carboxylate + H2O (R03314). Non-enzymatic.
(4) (S)-1-Pyrroline-5-carboxylate => L-Proline. L-Proline + NADP+ <=> (S)-1-Pyrroline-5-carboxylate + NADPH + H+ (R01251, EC 1.5.1.2). Catalysed by pyrroline-5-carboxylate reductase: TRQ7_01910.

Arginine biosynthesis, ornithine => arginine (module M00844, complete in this genome):
(1) Carbamoyl phosphate + L-Ornithine => L-Citrulline. Carbamoyl phosphate + L-Ornithine <=> Orthophosphate + L-Citrulline (R01398, EC 2.1.3.3). Catalysed by ornithine carbamoyltransferase: TRQ7_08810.
(2) L-Citrulline + L-Aspartate => N-(L-Arginino)succinate. ATP + L-Citrulline + L-Aspartate <=> AMP + Diphosphate + N-(L-Arginino)succinate (R01954, EC 6.3.4.5). Catalysed by argininosuccinate synthase: TRQ7_07410.
(3) N-(L-Arginino)succinate => L-Arginine + Fumarate. N-(L-Arginino)succinate <=> Fumarate + L-Arginine (R01086, EC 4.3.2.1). Catalysed by argininosuccinate lyase: TRQ7_07405.

Cysteine biosynthesis, serine => cysteine (module M00021, complete in this genome):
(1) L-Serine => O-Acetyl-L-serine. L-Serine + Acetyl-CoA <=> O-Acetyl-L-serine + CoA (R00586, EC 2.3.1.30). Catalysed by serine O-acetyltransferase: TRQ7_01345.
(2) O-Acetyl-L-serine + Hydrogen sulfide => L-Cysteine. O-Acetyl-L-serine + Hydrogen sulfide <=> L-Cysteine + Acetate (R00897, EC 2.5.1.47). Catalysed by cysteine synthase: TRQ7_01350.

Lysine biosynthesis, acetyl-DAP pathway, aspartate => lysine (module M00525, partly present):
(1) L-Aspartate => 4-Phospho-L-aspartate. Reaction R00480 (TRQ7_06315, TRQ7_02075), as in step 1 of module M00018.
(2) 4-Phospho-L-aspartate => L-Aspartate 4-semialdehyde. Reaction R02291 (TRQ7_06290), as in step 2 of module M00018.
(3) L-Aspartate 4-semialdehyde => (2S,4S)-4-Hydroxy-2,3,4,5-tetrahydrodipicolinate. L-Aspartate 4-semialdehyde + Pyruvate <=> (2S,4S)-4-Hydroxy-2,3,4,5-tetrahydrodipicolinate + H2O (R10147, EC 4.3.3.7). Catalysed by 4-hydroxy-tetrahydrodipicolinate synthase: TRQ7_06300.
(4) (2S,4S)-4-Hydroxy-2,3,4,5-tetrahydrodipicolinate => 2,3,4,5-Tetrahydrodipicolinate. 2,3,4,5-Tetrahydrodipicolinate + NAD+ + H2O <=> (2S,4S)-4-Hydroxy-2,3,4,5-tetrahydrodipicolinate + NADH + H+ (R04198, EC 1.17.1.8). Catalysed by 4-hydroxy-tetrahydrodipicolinate reductase: TRQ7_06305. Alternatively: 2,3,4,5-Tetrahydrodipicolinate + NADP+ + H2O <=> (2S,4S)-4-Hydroxy-2,3,4,5-tetrahydrodipicolinate + NADPH + H+ (R04199, EC 1.17.1.8). Catalysed by 4-hydroxy-tetrahydrodipicolinate reductase: TRQ7_06305.
(5) 2,3,4,5-Tetrahydrodipicolinate => N-Acetyl-L-2-amino-6-oxopimelate. 2,3,4,5-Tetrahydrodipicolinate + Acetyl-CoA + H2O <=> N-Acetyl-L-2-amino-6-oxopimelate + CoA (R04364, EC 2.3.1.89). Catalysed by tetrahydrodipicolinate N-acetyltransferase: TRQ7_06310.
(6) N-Acetyl-L-2-amino-6-oxopimelate => N6-Acetyl-LL-2,6-diaminoheptanedioate. Reaction R04467. No gene is listed for this step.
(7) N6-Acetyl-LL-2,6-diaminoheptanedioate => LL-2,6-Diaminoheptanedioate. N6-Acetyl-LL-2,6-diaminoheptanedioate + H2O <=> Acetate + LL-2,6-Diaminoheptanedioate (R02733, EC 3.5.1.47). Catalysed by N-acetyldiaminopimelate deacetylase: TRQ7_06325.
(8) LL-2,6-Diaminoheptanedioate <=> meso-2,6-Diaminoheptanedioate (R02735, EC 5.1.1.7). Catalysed by diaminopimelate epimerase: TRQ7_06295.
(9) meso-2,6-Diaminoheptanedioate => L-Lysine. meso-2,6-Diaminoheptanedioate <=> L-Lysine + CO2 (R00451, EC 4.1.1.20). Catalysed by diaminopimelate decarboxylase: TRQ7_06320.

Lysine biosynthesis, succinyl-DAP pathway, aspartate => lysine (module M00016, partly present):
(1) L-Aspartate => 4-Phospho-L-aspartate. Reaction R00480 (TRQ7_06315, TRQ7_02075), as in step 1 of module M00018.
(2) 4-Phospho-L-aspartate => L-Aspartate 4-semialdehyde. Reaction R02291 (TRQ7_06290), as in step 2 of module M00018.
(3) L-Aspartate 4-semialdehyde => (2S,4S)-4-Hydroxy-2,3,4,5-tetrahydrodipicolinate. Reaction R10147 (TRQ7_06300), as in step 3 of module M00525.
(4) (2S,4S)-4-Hydroxy-2,3,4,5-tetrahydrodipicolinate => 2,3,4,5-Tetrahydrodipicolinate. Reaction R04198 (TRQ7_06305), as in step 4 of module M00525. Alternatively: Reaction R04199 (TRQ7_06305), as in step 4 of module M00525.
(5) 2,3,4,5-Tetrahydrodipicolinate => N-Succinyl-2-L-amino-6-oxoheptanedioate. Reaction R04365. No gene is listed for this step.
(6) N-Succinyl-2-L-amino-6-oxoheptanedioate => N-Succinyl-LL-2,6-diaminoheptanedioate. N-Succinyl-LL-2,6-diaminoheptanedioate + 2-Oxoglutarate <=> N-Succinyl-2-L-amino-6-oxoheptanedioate + L-Glutamate (R04475, EC 2.6.1.17). Catalysed by acetylornithine/N-succinyldiaminopimelate aminotransferase: TRQ7_07385.
(7) N-Succinyl-LL-2,6-diaminoheptanedioate => LL-2,6-Diaminoheptanedioate. N-Succinyl-LL-2,6-diaminoheptanedioate + H2O <=> Succinate + LL-2,6-Diaminoheptanedioate (R02734, EC 3.5.1.18). Catalysed by succinyl-diaminopimelate desuccinylase: TRQ7_05040.
(8) LL-2,6-Diaminoheptanedioate => meso-2,6-Diaminoheptanedioate. Reaction R02735 (TRQ7_06295), as in step 8 of module M00525.
(9) meso-2,6-Diaminoheptanedioate => L-Lysine. Reaction R00451 (TRQ7_06320), as in step 9 of module M00525.

Methionine biosynthesis, aspartate => homoserine => methionine (module M00017, partly present):
(1) L-Aspartate => 4-Phospho-L-aspartate. Reaction R00480 (TRQ7_06315, TRQ7_02075), as in step 1 of module M00018.
(2) 4-Phospho-L-aspartate => L-Aspartate 4-semialdehyde. Reaction R02291 (TRQ7_06290), as in step 2 of module M00018.
(3) L-Aspartate 4-semialdehyde => L-Homoserine. Reaction R01773 (TRQ7_02075), as in step 3 of module M00018. Alternatively: Reaction R01775 (TRQ7_02075), as in step 3 of module M00018.
(4) L-Homoserine => O-Succinyl-L-homoserine. Succinyl-CoA + L-Homoserine <=> CoA + O-Succinyl-L-homoserine (R01777, EC 2.3.1.46). Catalysed by homoserine O-succinyltransferase/O-acetyltransferase: TRQ7_00230.
(5) O-Succinyl-L-homoserine => L-Cystathionine. Reaction R03260. No gene is listed for this step.
(6) From the product of step 3: L-Homoserine => O-Phospho-L-homoserine. Reaction R01771 (TRQ7_02085), as in step 4 of module M00018.
(7) O-Phospho-L-homoserine => L-Cystathionine. Reaction R13363. No gene is listed for this step.
(8) L-Cystathionine => L-Homocysteine. Reaction R01286. No gene is listed for this step.
(9) L-Homocysteine => L-Methionine. 5-Methyltetrahydrofolate + L-Homocysteine <=> Tetrahydrofolate + L-Methionine (R00946, EC 2.1.1.13). Catalysed by 5-methyltetrahydrofolate--homocysteine methyltransferase: TRQ7_03555. Alternatively: 5-Methyltetrahydropteroyltri-L-glutamate + L-Homocysteine <=> Tetrahydropteroyltri-L-glutamate + L-Methionine (R04405, EC 2.1.1.14). Catalysed by 5-methyltetrahydropteroyltriglutamate--homocysteine methyltransferase: TRQ7_07925.

Shikimate pathway, phosphoenolpyruvate + erythrose-4P => chorismate (module M00022, partly present):
(1) Phosphoenolpyruvate + D-Erythrose 4-phosphate => 2-Dehydro-3-deoxy-D-arabino-heptonate 7-phosphate. Phosphoenolpyruvate + D-Erythrose 4-phosphate + H2O <=> 2-Dehydro-3-deoxy-D-arabino-heptonate 7-phosphate + Orthophosphate (R01826, EC 2.5.1.54). Catalysed by 3-deoxy-7-phosphoheptulonate synthase: TRQ7_03135.
(2) 2-Dehydro-3-deoxy-D-arabino-heptonate 7-phosphate => 3-Dehydroquinate. 2-Dehydro-3-deoxy-D-arabino-heptonate 7-phosphate <=> 3-Dehydroquinate + Orthophosphate (R03083, EC 4.2.3.4). Catalysed by shikimate kinase / 3-dehydroquinate synthase: TRQ7_03110.
(3) 3-Dehydroquinate => 3-Dehydroshikimate. 3-Dehydroquinate <=> 3-Dehydroshikimate + H2O (R03084, EC 4.2.1.10). Catalysed by 3-dehydroquinate dehydratase II: TRQ7_03105.
(4) 3-Dehydroshikimate => Shikimate. Reaction R02413. No gene is listed for this step.
(5) Shikimate => Shikimate 3-phosphate. ATP + Shikimate <=> ADP + Shikimate 3-phosphate (R02412, EC 2.7.1.71). Catalysed by shikimate kinase / 3-dehydroquinate synthase: TRQ7_03110.
(6) Shikimate 3-phosphate => 5-O-(1-Carboxyvinyl)-3-phosphoshikimate. Phosphoenolpyruvate + Shikimate 3-phosphate <=> Orthophosphate + 5-O-(1-Carboxyvinyl)-3-phosphoshikimate (R03460, EC 2.5.1.19). Catalysed by 3-phosphoshikimate 1-carboxyvinyltransferase: TRQ7_03125.
(7) 5-O-(1-Carboxyvinyl)-3-phosphoshikimate => Chorismate. 5-O-(1-Carboxyvinyl)-3-phosphoshikimate <=> Chorismate + Orthophosphate (R01714, EC 4.2.3.5). Catalysed by chorismate synthase: TRQ7_03115.

Tyrosine biosynthesis, chorismate => HPP => tyrosine (module M00025, partly present):
(1) Chorismate <=> Prephenate (R01715, EC 5.4.99.5). Catalysed by chorismate mutase / prephenate dehydratase: TRQ7_04190.
(2) Prephenate => 3-(4-Hydroxyphenyl)pyruvate. Prephenate + NAD+ <=> 3-(4-Hydroxyphenyl)pyruvate + CO2 + NADH + H+ (R01728, EC 1.3.1.12). Catalysed by prephenate dehydrogenase: TRQ7_03130.
(3) 3-(4-Hydroxyphenyl)pyruvate => L-Tyrosine. L-Tyrosine + 2-Oxoglutarate <=> 3-(4-Hydroxyphenyl)pyruvate + L-Glutamate (R00734, EC 2.6.1.1, 2.6.1.9). Catalysed by aspartate aminotransferase: TRQ7_05865, TRQ7_08065; histidinol-phosphate aminotransferase: TRQ7_09120.

Isoleucine biosynthesis, pyruvate => 2-oxobutanoate (module M00535, partly present):
(1) Pyruvate => (R)-2-Methylmalate. Reaction R07399. No gene is listed for this step.
(2) (R)-2-Methylmalate => 2-Methylmaleate. (R)-2-Methylmalate <=> 2-Methylmaleate + H2O (R03896, EC 4.2.1.35). Catalysed by 3-isopropylmalate/(R)-2-methylmalate dehydratase large subunit: TRQ7_02040, TRQ7_03370; 3-isopropylmalate/(R)-2-methylmalate dehydratase small subunit: TRQ7_02035, TRQ7_03365.
(3) 2-Methylmaleate => D-erythro-3-Methylmalate. 2-Methylmaleate + H2O <=> D-erythro-3-Methylmalate (R03898, EC 4.2.1.35). Catalysed by 3-isopropylmalate/(R)-2-methylmalate dehydratase large subunit: TRQ7_02040, TRQ7_03370; 3-isopropylmalate/(R)-2-methylmalate dehydratase small subunit: TRQ7_02035, TRQ7_03365.
(4) D-erythro-3-Methylmalate => 2-Oxobutanoate. 2-Oxobutanoate + CO2 + NADH + H+ <=> D-erythro-3-Methylmalate + NAD+ (R00994, EC 1.1.1.85). Catalysed by 3-isopropylmalate dehydrogenase: TRQ7_02030.

Serine biosynthesis, glycerate-3P => serine (module M00020, partly present):
(1) 3-Phospho-D-glycerate <=> 3-Phosphonooxypyruvate. 3-Phospho-D-glycerate + NAD+ <=> 3-Phosphonooxypyruvate + NADH + H+ (R01513, EC 1.1.1.95). Catalysed by D-3-phosphoglycerate dehydrogenase / 2-oxoglutarate reductase: TRQ7_03215.
(2) 3-Phosphonooxypyruvate <=> O-Phospho-L-serine. Reaction R04173. No gene is listed for this step.
(3) O-Phospho-L-serine => L-Serine. O-Phospho-L-serine + H2O <=> L-Serine + Orthophosphate (R00582, EC 3.1.3.3). Catalysed by phosphoserine phosphatase: TRQ7_07585.

Formaldehyde assimilation, ribulose monophosphate pathway (module M00345, partly present):
(1) D-Ribulose 5-phosphate + Formaldehyde <=> D-arabino-Hex-3-ulose 6-phosphate. Reaction R05338. No gene is listed for this step.
(2) D-arabino-Hex-3-ulose 6-phosphate <=> D-Fructose 6-phosphate. Reaction R05339. No gene is listed for this step.
(3) D-Fructose 6-phosphate <=> D-Fructose 1,6-bisphosphate. ATP + D-Fructose 6-phosphate <=> ADP + D-Fructose 1,6-bisphosphate (R00756, EC 2.7.1.11). Catalysed by 6-phosphofructokinase 1: TRQ7_03850; ATP-dependent phosphofructokinase / diphosphate-dependent phosphofructokinase: TRQ7_03380.
(4) D-Fructose 1,6-bisphosphate <=> D-Glyceraldehyde 3-phosphate. D-Fructose 1,6-bisphosphate <=> Glycerone phosphate + D-Glyceraldehyde 3-phosphate (R01068, EC 4.1.2.13). Catalysed by fructose-bisphosphate aldolase, class II: kbaY (TRQ7_03530); fructose-bisphosphate aldolase, class I: TRQ7_03325.

Citrate cycle, first carbon oxidation, oxaloacetate => 2-oxoglutarate (module M00010, partly present):
(1) Oxaloacetate + Acetyl-CoA => Citrate. Citrate + CoA <=> Acetyl-CoA + H2O + Oxaloacetate (R00351, EC 2.3.3.1). Catalysed by citrate synthase: TRQ7_03375.
(2) Citrate => Isocitrate. Reaction R01325 then R01900 or R01324. No gene is listed for this step.
(3) Isocitrate => 2-Oxoglutarate. Isocitrate + NADP+ <=> Oxalosuccinate + NADPH + H+ (R01899, EC 1.1.1.42). Catalysed by isocitrate dehydrogenase: TRQ7_08595. Then: Oxalosuccinate <=> 2-Oxoglutarate + CO2 (R00268, EC 1.1.1.42). Catalysed by isocitrate dehydrogenase: TRQ7_08595. Alternatively: Isocitrate + NADP+ <=> 2-Oxoglutarate + CO2 + NADPH + H+ (R00267, EC 1.1.1.42). Catalysed by isocitrate dehydrogenase: TRQ7_08595.

Further reactions:
- L-Threonine => 2-Oxobutanoate. L-Threonine <=> 2-Oxobutanoate + Ammonia (R00996, EC 4.3.1.19). Catalysed by threonine dehydratase: TRQ7_02920.
- L-Methionine => S-Adenosyl-L-methionine. Orthophosphate + Diphosphate + S-Adenosyl-L-methionine <=> ATP + L-Methionine + H2O (R00177, EC 2.5.1.6). Catalysed by S-adenosylmethionine synthetase: TRQ7_05080.
- S-Adenosyl-L-homocysteine => S-Ribosyl-L-homocysteine. S-Adenosyl-L-homocysteine + H2O <=> S-Ribosyl-L-homocysteine + Adenine (R00194, EC 3.2.2.9). Catalysed by adenosylhomocysteine nucleosidase: TRQ7_08665.
- Prephenate => Phenylpyruvate. Prephenate <=> Phenylpyruvate + H2O + CO2 (R01373, EC 4.2.1.51). Catalysed by chorismate mutase / prephenate dehydratase: TRQ7_04190.
- Phenylpyruvate => L-Phenylalanine. L-Phenylalanine + 2-Oxoglutarate <=> Phenylpyruvate + L-Glutamate (R00694, EC 2.6.1.1, 2.6.1.9). Catalysed by aspartate aminotransferase: TRQ7_05865, TRQ7_08065; histidinol-phosphate aminotransferase: TRQ7_09120.
- L-Arogenate => L-Phenylalanine. L-Arogenate <=> L-Phenylalanine + H2O + CO2 (R00691, EC 4.2.1.51). Catalysed by chorismate mutase / prephenate dehydratase: TRQ7_04190.
- D-Ribose 5-phosphate => 5-Phospho-alpha-D-ribose 1-diphosphate. ATP + D-Ribose 5-phosphate <=> AMP + 5-Phospho-alpha-D-ribose 1-diphosphate (R01049, EC 2.7.6.1). Catalysed by ribose-phosphate pyrophosphokinase: TRQ7_05570.
- 3-Methyl-2-oxobutanoic acid => alpha-Isopropylmalate. alpha-Isopropylmalate + CoA <=> Acetyl-CoA + 3-Methyl-2-oxobutanoic acid + H2O (R01213, EC 2.3.3.13). Catalysed by 2-isopropylmalate synthase: TRQ7_02045, TRQ7_02050.
- alpha-Isopropylmalate => (2R,3S)-3-Isopropylmalate. (2R,3S)-3-Isopropylmalate <=> alpha-Isopropylmalate (R10170, EC 4.2.1.33). Catalysed by 3-isopropylmalate/(R)-2-methylmalate dehydratase large subunit: TRQ7_02040, TRQ7_03370; 3-isopropylmalate/(R)-2-methylmalate dehydratase small subunit: TRQ7_02035, TRQ7_03365.
- (2R,3S)-3-Isopropylmalate => 4-Methyl-2-oxopentanoate. (2R,3S)-3-Isopropylmalate + NAD+ <=> 4-Methyl-2-oxopentanoate + CO2 + NADH + H+ (R10052, EC 1.1.1.85). Catalysed by 3-isopropylmalate dehydrogenase: TRQ7_02030.
- L-Aspartate <=> Oxaloacetate. L-Aspartate + 2-Oxoglutarate <=> Oxaloacetate + L-Glutamate (R00355, EC 2.6.1.1). Catalysed by aspartate aminotransferase: TRQ7_05865, TRQ7_08065.
- L-Glutamate => L-Glutamine. ATP + L-Glutamate + Ammonia <=> ADP + Orthophosphate + L-Glutamine (R00253, EC 6.3.1.2). Catalysed by glutamine synthetase: TRQ7_09530.
- L-Glutamine => L-Glutamate. 2 L-Glutamate + NADP+ <=> L-Glutamine + 2-Oxoglutarate + NADPH + H+ (R00114, EC 1.4.1.13). Catalysed by glutamate synthase (NADPH) small chain: TRQ7_05510, TRQ7_08245.
- L-Threonine <=> Glycine. L-Threonine <=> Glycine + Acetaldehyde (R00751, EC 4.1.2.48). Catalysed by threonine aldolase: TRQ7_06140.
- Glycine <=> L-Serine. 5,10-Methylenetetrahydrofolate + Glycine + H2O <=> Tetrahydrofolate + L-Serine (R00945, EC 2.1.2.1). Catalysed by glycine hydroxymethyltransferase: glyA (TRQ7_01065).
- L-Serine => Pyruvate. L-Serine <=> Pyruvate + Ammonia (R00220, EC 4.3.1.19). Catalysed by threonine dehydratase: TRQ7_02920.
- (S)-1-Pyrroline-5-carboxylate => L-Proline. L-Proline + NAD+ <=> (S)-1-Pyrroline-5-carboxylate + NADH + H+ (R01248, EC 1.5.1.2). Catalysed by pyrroline-5-carboxylate reductase: TRQ7_01910.
- O-Phospho-L-serine => L-Cysteine. O-Phospho-L-serine + Hydrogen sulfide <=> L-Cysteine + Orthophosphate (R07274, EC 2.5.1.47). Catalysed by cysteine synthase: TRQ7_01350.
- L-Histidinol => L-Histidine. L-Histidinol + 2 NAD+ + H2O <=> L-Histidine + 2 NADH + 2 H+ (R01158, EC 1.1.1.23). Catalysed by histidinol dehydrogenase: TRQ7_09115.
- L-Leucine <=> 4-Methyl-2-oxopentanoate. L-Leucine + 2-Oxoglutarate <=> 4-Methyl-2-oxopentanoate + L-Glutamate (R01090, EC 2.6.1.42). Catalysed by branched-chain amino acid aminotransferase: TRQ7_00485.

Modules complete in this genome:
- Valine/isoleucine biosynthesis, pyruvate => valine / 2-oxobutanoate => isoleucine (M00019)
- Cysteine biosynthesis, serine => cysteine (M00021)
- Tryptophan biosynthesis, chorismate => tryptophan (M00023)
- Histidine biosynthesis, PRPP => histidine (M00026)
- Ornithine biosynthesis, glutamate => ornithine (M00028)
- Glycolysis, core module involving three-carbon compounds (M00002)
- PRPP biosynthesis, ribose-5P => PRPP (M00005)
- Pentose phosphate pathway, non-oxidative phase, fructose-6P => ribose-5P (M00007)
- Proline biosynthesis, glutamate => proline (M00015)
- Threonine biosynthesis, aspartate => homoserine => threonine (M00018)
- Isoleucine biosynthesis, threonine => 2-oxobutanoate => isoleucine (M00570)
- Leucine biosynthesis, 2-oxoisovalerate => 2-oxoisocaproate (M00432)
- Arginine biosynthesis, ornithine => arginine (M00844)
